Terpenoid backbone biosynthesis - Acinetobacter baumannii AB5075-UW
KEGG pathway aban00900
Organism: Acinetobacter baumannii AB5075-UW (Prokaryotes > Bacteria > other Gammaproteobacteria > Acinetobacter)
The steps and any description are KEGG's general ones. This genome's genes are matched to them by orthology.
Class: Metabolism > Metabolism of terpenoids and polyketides

[C5 isoprenoid biosynthesis, non-mevalonate pathway (module M00096, partly present)]
(1) D-Glyceraldehyde 3-phosphate + Pyruvate <=> 1-Deoxy-D-xylulose 5-phosphate. Pyruvate + D-Glyceraldehyde 3-phosphate <=> 1-Deoxy-D-xylulose 5-phosphate + CO2 (R05636, EC 2.2.1.7). Catalysed by 1-deoxy-D-xylulose-5-phosphate synthase: dxs (ABUW_0379).
(2) 1-Deoxy-D-xylulose 5-phosphate => 2-C-Methyl-D-erythritol 4-phosphate. 2-C-Methyl-D-erythritol 4-phosphate + NADP+ <=> 1-Deoxy-D-xylulose 5-phosphate + NADPH + H+ (R05688, EC 1.1.1.267). Catalysed by 1-deoxy-D-xylulose-5-phosphate reductoisomerase: dxr (ABUW_1739).
(3) 2-C-Methyl-D-erythritol 4-phosphate => 4-(Cytidine 5'-diphospho)-2-C-methyl-D-erythritol. 2-C-Methyl-D-erythritol 4-phosphate + CTP <=> 4-(Cytidine 5'-diphospho)-2-C-methyl-D-erythritol + Diphosphate (R05633, EC 2.7.7.60). Catalysed by 2-C-methyl-D-erythritol 4-phosphate cytidylyltransferase: ispD (ABUW_1830).
(4) 4-(Cytidine 5'-diphospho)-2-C-methyl-D-erythritol => 2-Phospho-4-(cytidine 5'-diphospho)-2-C-methyl-D-erythritol. 4-(Cytidine 5'-diphospho)-2-C-methyl-D-erythritol + ATP <=> 2-Phospho-4-(cytidine 5'-diphospho)-2-C-methyl-D-erythritol + ADP (R05634, EC 2.7.1.148). Catalysed by 4-diphosphocytidyl-2-C-methyl-D-erythritol kinase: ispE (ABUW_3092).
(5) 2-Phospho-4-(cytidine 5'-diphospho)-2-C-methyl-D-erythritol => 2-C-Methyl-D-erythritol 2,4-cyclodiphosphate. 2-Phospho-4-(cytidine 5'-diphospho)-2-C-methyl-D-erythritol <=> 2-C-Methyl-D-erythritol 2,4-cyclodiphosphate + CMP (R05637, EC 4.6.1.12). Catalysed by 2-C-methyl-D-erythritol 2,4-cyclodiphosphate synthase: ispF (ABUW_1728).
(6) 2-C-Methyl-D-erythritol 2,4-cyclodiphosphate => 1-Hydroxy-2-methyl-2-butenyl 4-diphosphate. 2-C-Methyl-D-erythritol 2,4-cyclodiphosphate + 2 Reduced ferredoxin <=> 1-Hydroxy-2-methyl-2-butenyl 4-diphosphate + H2O + 2 Oxidized ferredoxin (R08689, EC 1.17.7.1). Catalysed by (E)-4-hydroxy-3-methylbut-2-enyl-diphosphate synthase: ispG (ABUW_3377). Alternatively: 1-Hydroxy-2-methyl-2-butenyl 4-diphosphate + H2O + Oxidized flavodoxin <=> 2-C-Methyl-D-erythritol 2,4-cyclodiphosphate + Reduced flavodoxin (R10859, EC 1.17.7.3). Catalysed by (E)-4-hydroxy-3-methylbut-2-enyl-diphosphate synthase: ispG.
(7) 1-Hydroxy-2-methyl-2-butenyl 4-diphosphate => Isopentenyl diphosphate. 1-Hydroxy-2-methyl-2-butenyl 4-diphosphate + 2 Reduced ferredoxin + 2 H+ <=> Isopentenyl diphosphate + 2 Oxidized ferredoxin + H2O (R05884, EC 1.17.7.4). Catalysed by 4-hydroxy-3-methylbut-2-en-1-yl diphosphate reductase: ispH (ABUW_0312).
(8) Isopentenyl diphosphate <=> Dimethylallyl diphosphate. Reaction R01123. No gene is listed for this step.

[C10-C20 isoprenoid biosynthesis, bacteria (module M00364, partly present)]
(1) Dimethylallyl diphosphate + Isopentenyl diphosphate => Geranyl diphosphate. Dimethylallyl diphosphate + Isopentenyl diphosphate <=> Diphosphate + Geranyl diphosphate (R01658, EC 2.5.1.1). Catalysed by farnesyl diphosphate synthase: ispA (ABUW_0819).
(2) Geranyl diphosphate + Isopentenyl diphosphate => trans,trans-Farnesyl diphosphate. Geranyl diphosphate + Isopentenyl diphosphate <=> Diphosphate + trans,trans-Farnesyl diphosphate (R02003, EC 2.5.1.10). Catalysed by farnesyl diphosphate synthase: ispA.
(3) trans,trans-Farnesyl diphosphate + Isopentenyl diphosphate => Geranylgeranyl diphosphate. Reaction R02061. No gene is listed for this step.

[Further reactions]
* Acetyl-CoA <=> Acetoacetyl-CoA. 2 Acetyl-CoA <=> CoA + Acetoacetyl-CoA (R00238, EC 2.3.1.9). Catalysed by acetyl-CoA C-acetyltransferase: ABUW_0638, ABUW_0647, ABUW_1674, ABUW_2099.
* 1-Hydroxy-2-methyl-2-butenyl 4-diphosphate => Dimethylallyl diphosphate. Dimethylallyl diphosphate + 2 Oxidized ferredoxin + H2O <=> 1-Hydroxy-2-methyl-2-butenyl 4-diphosphate + 2 Reduced ferredoxin + 2 H+ (R08210, EC 1.17.7.4). Catalysed by 4-hydroxy-3-methylbut-2-en-1-yl diphosphate reductase: ispH.
* trans,trans-Farnesyl diphosphate => di-trans,poly-cis-Undecaprenyl diphosphate. trans,trans-Farnesyl diphosphate + 8 Isopentenyl diphosphate <=> di-trans,poly-cis-Undecaprenyl diphosphate + 8 Diphosphate (R06447, EC 2.5.1.31). Catalysed by undecaprenyl diphosphate synthase: uppS (ABUW_1737).
* trans,trans-Farnesyl diphosphate => all-trans-Octaprenyl diphosphate. trans,trans-Farnesyl diphosphate + 5 Isopentenyl diphosphate <=> all-trans-Octaprenyl diphosphate + 5 Diphosphate (R09248, EC 2.5.1.90). Catalysed by octaprenyl-diphosphate synthase: ispB (ABUW_0847).
